Burkholderia.gladioli_22_model (LanCong07/maize): Aromatic Compound degradation
Organism: Burkholderia gladioli
7 reactions and 2 genes.
The model file names no subsystems; reactions are grouped by the subsystem or pathway that their identifiers have in BiGG, VMH, KEGG or MetaCyc, so a group may be only a fragment of its pathway.

reaction | equation | compartment | EC | gene rule | PMID
Benzaldehyde dehydrogenase | Benzaldehyde + H2O + NAD+ <=> Benzoate + 2 H+ + NADH | cytosol | 1.2.1.28, 1.2.1.29 | bin1_fa_24 | -
Benzylsuccinate synthase | Fumarate + Toluene <=> Benzylsuccinate | cytosol | 4.1.99.11 | - | -
Benzylsuccinate CoA-transferase | Benzylsuccinate + Succinyl-CoA <=> Benzylsuccinyl-CoA + Succinate | cytosol | 2.8.3.15 | - | -
Benzylsuccinyl-CoA dehydrogenase | Benzylsuccinyl-CoA + FAD <=> FADH2 + E-Phenylitaconyl-CoA | cytosol | - | - | -
Phenylitaconyl-CoA hydratase | H2O + E-Phenylitaconyl-CoA <=> (Hydroxymethylphenyl)succinyl-CoA | cytosol | 4.2.1.- | - | -
2-[hydroxy(phenyl)methyl]-succinyl-CoA dehydrogenase | (Hydroxymethylphenyl)succinyl-CoA + NAD+ <=> H+ + NADH + O-Succinylbenzoyl-CoA | cytosol | - | - | -
4-hydroxybenzaldehyde dehydrogenase | 4-Hydroxybenzaldehyde + H2O + NAD+ <=> 4-Hydroxybenzoate + 2 H+ + NADH | cytosol | 1.2.1.28, 1.2.1.64 | bin1_fa_24 or bin1_fa_3 | -

Genes: bin1_fa_24, bin1_fa_3